1950488.0 (lanl/friendlyNets): Carotenoid biosynthesis
Organism: Bacteroidales bacterium UBA3543
3 reactions and 1 gene.
The model file names no subsystems; reactions are grouped by the subsystem or pathway that their identifiers have in BiGG, VMH, KEGG or MetaCyc, so a group may be only a fragment of its pathway.

1. Geranylgeranyl-diphosphate:geranylgeranyl-diphosphate geranylgeranyltransferase (rxn01489_c0), EC 2.5.1.32, 2.5.1.99
   2 Geranylgeranyl diphosphate -> PPi + H+ + Prephytoene diphosphate  (cytosol)
   Genes: MDA3821749.1

2. prephytoene diphosphate:geranylgeranyl-diphosphate geranylgeranyltransferase (rxn02945_c0), EC 2.5.1.32
   Prephytoene diphosphate -> 15-cis-Phytoene + PPi + H+  (cytosol)
   Genes: MDA3821749.1

3. prephytoene diphosphate:geranylgeranyl-diphosphate geranylgeranyltransferase (rxn05031_c0), EC 2.5.1.32
   Prephytoene diphosphate -> Phytoene + PPi + H+  (cytosol)
   Genes: MDA3821749.1